Alanine and Aspartate Metabolism in Bacteroides fragilis 638R
Subsystem of Bacteroides fragilis 638R (cgj-tang/MAMBO_MCMC_run), a genome-scale metabolic model of Bacteroides fragilis 638R. It holds 10 reactions and 16 genes.
The model file names no subsystems; reactions are grouped by the subsystem or pathway that their identifiers have in BiGG, VMH, KEGG or MetaCyc, so a group may be only a fragment of its pathway.

reaction | equation | compartment | EC | gene rule | PMID
ALAD_R: Alanine dehydrogenase (EC 1.4.1.1) | L-alanine + Water + Nicotinamide adenine dinucleotide ⇌ proton + Nicotinamide adenine dinucleotide - reduced + Ammonium + pyruvate | cytosol | 1.4.1.1 | 862962.26.peg.1501 | -
ALAR: alanine racemase | L-alanine ⇌ D-alanine | cytosol | 5.1.1.1 | 862962.26.peg.893 | -
ALAALA: D-alanine--D-alanine ligase (EC 6.3.2.4) | 2 D-alanine + ATP → ADP + D-Alanyl-D-alanine + proton + hydrogenphosphate | cytosol | 6.3.2.4 | 862962.26.peg.515 | -
ARGSSr: argininosuccinate synthase, reversible | L-aspartate(1-) + ATP + L-citrulline ⇌ AMP + N(omega)-(L-Arginino)succinate + proton + Diphosphate | cytosol | 6.3.4.5 | 862962.26.peg.545 | -
ASNS1: asparagine synthase (glutamine-hydrolysing) | L-aspartate(1-) + ATP + L-glutamine + Water → AMP + L-asparagine + L-glutamate(1-) + proton + Diphosphate | cytosol | 6.3.5.4 | 862962.26.peg.2731 | -
r0127: L-Asparagine amidohydrolase Alanine and aspartate metabolism / Cyanoamino acid metabolism / Nitrogen metabolism EC:3.5.1.1 EC:3.5.1.38 | L-asparagine + Water → L-aspartate(1-) + Ammonium | cytosol | 3.5.1.38 | 862962.26.peg.2763 or 862962.26.peg.4254 or 862962.26.peg.622 | -
ASNS2: asparagine synthetase | L-aspartate(1-) + ATP + Ammonium → AMP + L-asparagine + proton + Diphosphate | cytosol | 6.3.1.1 | 862962.26.peg.3828 | -
ASPO1: L-aspartate oxidase | L-aspartate(1-) + Water + O2 → Hydrogen peroxide + Ammonium + Oxaloacetate | cytosol | 1.4.3.16 | 862962.26.peg.21 | -
ASPTA: aspartate transaminase | 2-Oxoglutarate + L-aspartate(1-) ⇌ L-glutamate(1-) + Oxaloacetate | cytosol | 2.6.1.1 | 862962.26.peg.1611 or 862962.26.peg.4470 or 862962.26.peg.609 | -
ASPT: L-aspartase | L-aspartate(1-) → Fumarate + Ammonium | cytosol | 4.3.1.1 | 862962.26.peg.2984 or 862962.26.peg.588 or 862962.26.peg.623 | -